# Biosynthesis of nucleotide sugars - Nostoc sp. UHCC 0702
KEGG pathway nosu01250
Organism: Nostoc sp. UHCC 0702 (Prokaryotes > Bacteria > Cyanobacteriota > Nostoc)
Genes are placed on KEGG's reference pathway by orthology. The organism may not use every step.
Only part of this genome's gene assignments is listed here.
Class: Pathway map

UDP-MurNAc biosynthesis, Fru-6P => UDP-MurNAc (module M00995, complete in this genome)
1) D-Fructose 6-phosphate => D-Glucosamine 6-phosphate. L-Glutamine + D-Fructose 6-phosphate <=> L-Glutamate + D-Glucosamine 6-phosphate (R00768, EC 2.6.1.16). Catalysed by glutamine---fructose-6-phosphate transaminase (isomerizing): glmS (JYQ62_18295).
2) D-Glucosamine 6-phosphate => alpha-D-Glucosamine 1-phosphate. alpha-D-Glucosamine 1-phosphate <=> D-Glucosamine 6-phosphate (R02060, EC 5.4.2.10). Catalysed by phosphoglucosamine mutase: JYQ62_36150.
3) alpha-D-Glucosamine 1-phosphate => N-Acetyl-alpha-D-glucosamine 1-phosphate. Acetyl-CoA + alpha-D-Glucosamine 1-phosphate <=> CoA + N-Acetyl-alpha-D-glucosamine 1-phosphate (R05332, EC 2.3.1.157). Catalysed by bifunctional UDP-N-acetylglucosamine pyrophosphorylase / glucosamine-1-phosphate N-acetyltransferase: glmU (JYQ62_34940).
4) N-Acetyl-alpha-D-glucosamine 1-phosphate => UDP-N-acetyl-alpha-D-glucosamine. UTP + N-Acetyl-alpha-D-glucosamine 1-phosphate <=> Diphosphate + UDP-N-acetyl-alpha-D-glucosamine (R00416, EC 2.7.7.23). Catalysed by bifunctional UDP-N-acetylglucosamine pyrophosphorylase / glucosamine-1-phosphate N-acetyltransferase: glmU.
5) UDP-N-acetyl-alpha-D-glucosamine => UDP-N-acetyl-3-(1-carboxyvinyl)-D-glucosamine. Phosphoenolpyruvate + UDP-N-acetyl-alpha-D-glucosamine <=> UDP-N-acetyl-3-(1-carboxyvinyl)-D-glucosamine + Orthophosphate (R00660, EC 2.5.1.7). Catalysed by UDP-N-acetylglucosamine 1-carboxyvinyltransferase: murA (JYQ62_09450).
6) UDP-N-acetyl-3-(1-carboxyvinyl)-D-glucosamine => UDP-N-acetylmuramate. UDP-N-acetylmuramate + NAD+ <=> UDP-N-acetyl-3-(1-carboxyvinyl)-D-glucosamine + NADH + H+ (R03191, EC 1.3.1.98). Catalysed by UDP-N-acetylmuramate dehydrogenase: murB (JYQ62_02420). Alternatively: UDP-N-acetylmuramate + NADP+ <=> UDP-N-acetyl-3-(1-carboxyvinyl)-D-glucosamine + NADPH + H+ (R03192, EC 1.3.1.98). Catalysed by UDP-N-acetylmuramate dehydrogenase: murB.

dTDP-L-Rha biosynthesis, Glc-1P => dTDP-L-Rha (module M00793, complete in this genome)
1) D-Glucose 1-phosphate => dTDP-glucose. dTTP + D-Glucose 1-phosphate <=> Diphosphate + dTDP-glucose (R02328, EC 2.7.7.24). Catalysed by glucose-1-phosphate thymidylyltransferase: rfbA (JYQ62_24610).
2) dTDP-glucose => dTDP-4-oxo-6-deoxy-D-glucose. dTDP-glucose <=> dTDP-4-oxo-6-deoxy-D-glucose + H2O (R06513, EC 4.2.1.46). Catalysed by dTDP-glucose 4,6-dehydratase: rfbB (JYQ62_24605).
3) dTDP-4-oxo-6-deoxy-D-glucose <=> dTDP-4-dehydro-beta-L-rhamnose (R06514, EC 5.1.3.13). Catalysed by dTDP-4-dehydrorhamnose 3,5-epimerase: rfbC (JYQ62_24615), rfbC (JYQ62_26915).
4) dTDP-4-dehydro-beta-L-rhamnose => dTDP-L-rhamnose. Reaction R02777.

UDP-Gal biosynthesis, Gal => UDP-Gal (module M00554, complete in this genome)
1) alpha-D-Galactose => alpha-D-Galactose 1-phosphate. ATP + alpha-D-Galactose <=> ADP + alpha-D-Galactose 1-phosphate (R01092, EC 2.7.1.6). Catalysed by galactokinase: galK (JYQ62_11175).
2) alpha-D-Galactose 1-phosphate => UDP-alpha-D-galactose. UDP-glucose + alpha-D-Galactose 1-phosphate <=> D-Glucose 1-phosphate + UDP-alpha-D-galactose (R00955, EC 2.7.7.12). Catalysed by UDPglucose--hexose-1-phosphate uridylyltransferase: galT (JYQ62_11160).

UDP-Galf biosynthesis, UDP-Glc => UDP-Galf (module M01004, complete in this genome)
1) UDP-glucose <=> UDP-alpha-D-galactose (R00291, EC 5.1.3.2). Catalysed by UDP-glucose 4-epimerase: galE (JYQ62_11355), galE (JYQ62_15650).
2) UDP-alpha-D-galactose <=> UDP-alpha-D-galactofuranose (R00505, EC 5.4.99.9). Catalysed by UDP-galactopyranose mutase: glf (JYQ62_11345).

GDP-Man biosynthesis, Fru-6P => GDP-Man (module M01000, complete in this genome)
1) D-Fructose 6-phosphate <=> D-Mannose 6-phosphate. Reaction R00772.
2) D-Mannose 6-phosphate <=> D-Mannose 1-phosphate (R01818, EC 5.4.2.8). Catalysed by mannose-1-phosphate guanylyltransferase / phosphomannomutase: JYQ62_26820.
3) D-Mannose 1-phosphate => GDP-mannose. GTP + D-Mannose 1-phosphate <=> Diphosphate + GDP-mannose (R00885, EC 2.7.7.13). Catalysed by mannose-1-phosphate guanylyltransferase / phosphomannomutase: JYQ62_26820.

Further reactions
- D-Glucose 1-phosphate => CDP-glucose. CTP + D-Glucose 1-phosphate <=> Diphosphate + CDP-glucose (R00956, EC 2.7.7.33). Catalysed by glucose-1-phosphate cytidylyltransferase: rfbF (JYQ62_26880).
- 1,6-Anhydro-N-acetyl-beta-muramate => N-Acetylmuramic acid 6-phosphate. ATP + 1,6-Anhydro-N-acetyl-beta-muramate + H2O <=> ADP + N-Acetylmuramic acid 6-phosphate (R12755, EC 2.7.1.170). Catalysed by anhydro-N-acetylmuramic acid kinase: JYQ62_28710.
- alpha-D-Glucose => alpha-D-Glucose 6-phosphate. ATP + alpha-D-Glucose <=> ADP + alpha-D-Glucose 6-phosphate (R01786, EC 2.7.1.2). Catalysed by glucokinase: JYQ62_32845.
- UDP-N-acetyl-alpha-D-glucosamine <=> UDP-N-acetyl-D-mannosamine (R00420, EC 5.1.3.14). Catalysed by UDP-N-acetylglucosamine 2-epimerase (non-hydrolysing): wecB (JYQ62_04890).
- UDP-L-arabinose <=> UDP-L-arabinofuranose (R09009, EC 5.4.99.9). Catalysed by UDP-galactopyranose mutase: glf.

Modules complete in this genome
- UDP-Gal biosynthesis, Gal => UDP-Gal (M00554)
- dTDP-L-Rha biosynthesis, Glc-1P => dTDP-L-Rha (M00793)
- UDP-GlcNAc biosynthesis, prokaryotes, Fru-6P => UDP-GlcNAc (M00909)
- UDP-MurNAc biosynthesis, Fru-6P => UDP-MurNAc (M00995)
- UDP-Galf biosynthesis, UDP-Glc => UDP-Galf (M01004)
- GDP-Man biosynthesis, Fru-6P => GDP-Man (M01000)
